Reactions with no subsystem in Phenylobacterium zucineum (part 1 of 2)
Subsystem of Phenylobacterium-zucineum (paromita98/RECONSTRUCTION-OF-GENOME-SCALE-METABOLIC-MODEL), a genome-scale metabolic model of Phenylobacterium zucineum. It holds 297 reactions and 79 genes.

1. ATP phosphohydrolase (polar-amino-acid-importing), EC 3.6.3.21
   H2O [cytosol] + ATP [cytosol] + L-Glutamate [extracellular space] → H+ [cytosol] + ADP [cytosol] + Phosphate [cytosol] + L-Glutamate [cytosol]
   Genes: NC_011144_1_1657655_1656882 or NC_011144_1_2230886_2230164

2. GLUt2
   L-Glutamate [extracellular space] + H+ [extracellular space] ⇌ H+ [cytosol] + L-Glutamate [cytosol]
   Genes: NC_011144_1_1165056_1166339 or NC_011144_1_355396_356514

3. Na+/glutamate symport
   L-Glutamate [extracellular space] + Na+ [extracellular space] ⇌ L-Glutamate [cytosol] + Na+ [cytosol]
   Genes: NC_011144_1_1165056_1166339 or NC_011144_1_355396_356514

4. Bacterial Gram-negative biomass reaction
   34.9229 H2O + 0.00394668 TPP + 0.00394668 Riboflavin + 0.00729445 Fe2+ + 0.00729445 fe3 + 40.1655 ATP + 0.00394668 NAD + 0.249808 L-Glutamate + 0.249808 L-Glutamine + 0.00394668 GSH + 0.00394668 NADP + 0.00394668 CoA + 0.136423 UTP + 0.00394668 FAD + 0.00394668 Pyridoxal phosphate + 0.145888 L-Methionine + 0.00394668 S-Adenosyl-L-methionine + 0.204842 L-Serine + 0.487625 L-Alanine + 0.203372 GTP + 0.228824 L-Aspartate + 0.581552 Glycine + 0.325749 L-Lysine + 0.228824 L-Asparagine + 0.00729445 Sulfate + 0.280784 L-Arginine + 0.126318 CTP + 0.0539585 L-Tryptophan + 0.175865 L-Phenylalanine + 0.130899 L-Tyrosine + 0.240815 L-Threonine + 0.0869331 L-Cysteine + 0.00394668 Tetrahydrofolate + 0.00394668 10-Formyltetrahydrofolate + 0.00394668 5-Methyltetrahydrofolate + 0.427671 L-Leucine + 0.0246833 dATP + 0.00394668 Putrescine + 0.0899308 L-Histidine + 0.401691 L-Valine + 0.209839 L-Proline + 0.0254861 dGTP + 0.0246833 TTP + 0.275788 L-Isoleucine + 0.0254861 dCTP + 0.00729445 Co2+ + 0.00729445 Cl- + 0.013799 Bactoprenyl diphosphate + 0.00394668 Heme + 0.00729445 Mn2+ + 0.00729445 Zn2+ + 0.00394668 Spermidine + 0.00394668 ACP + 0.00729445 Ca2+ + 0.00729445 Cu2+ + 0.00729445 K+ + 0.00729445 Mg + 0.00394668 Calomide + 0.00394668 Siroheme + 0.0104044 Phosphatidylglycerol dioctadecanoyl + 0.0104044 Stearoylcardiolipin (B. subtilis) + 0.0104044 Diisoheptadecanoylphosphatidylglycerol + 0.0104044 Isoheptadecanoylcardiolipin (B. subtilis) + 0.0104044 Dianteisoheptadecanoylphosphatidylglycerol + 0.0104044 Anteisoheptadecanoylcardiolipin (B. subtilis) + 0.0104044 phosphatidylethanolamine dioctadecanoyl + 0.0104044 Dianteisoheptadecanoylphosphatidylethanolamine + 0.0104044 Diisoheptadecanoylphosphatidylethanolamine + 0.013799 core oligosaccharide lipid A + 0.013799 Peptidoglycan polymer (n subunits) → 40 H+ + 40 ADP + 39.9927 Phosphate + 0.731928 PPi + 0.00394668 apo-ACP + 0.00394668 Dimethylbenzimidazole + 0.00394668 Cobinamide + 0.013799 Peptidoglycan polymer (n-1 subunits) + Biomass  (cytosol)

5. Nicotinate-nucleotide:dimethylbenzimidazole phospho-D-ribosyltransferase, EC 2.4.2.21
   Nicotinate ribonucleotide + Dimethylbenzimidazole ⇌ H+ + Niacin + alpha-Ribazole 5'-phosphate  (cytosol)

6. alpha-ribazole 5-phosphate phosphatase, EC 3.1.3.73
   H2O + alpha-Ribazole 5'-phosphate → Phosphate + alpha-Ribazole  (cytosol)

7. Adenosylcobalamin 5'-phosphate synthase, EC 2.7.8.26
   alpha-Ribazole + Adenosylcobinamide-GDP ⇌ H+ + GMP + Calomide  (cytosol)

8. ATP:cobinamide Cobeta-adenosyltransferase, EC 2.5.1.17
   ATP + Cobinamide ⇌ Triphosphate + Adenosyl cobinamide  (cytosol)

9. Adenosyl cobinamide kinase, EC 2.7.1.156
   ATP + Adenosyl cobinamide → H+ + ADP + Adenosyl cobinamide phosphate  (cytosol)

10. Adenosyl cobinamide phosphate guanyltransferase, EC 2.7.7.62
   GTP + Adenosyl cobinamide phosphate ⇌ PPi + Adenosylcobinamide-GDP  (cytosol)

11. Peptidoglycan subunit synthesis
   Undecaprenyl-diphospho-N-acetylmuramoyl--N-acetylglucosamine-L-ala-D-glu-meso-2-6-diaminopimeloyl-D-ala-D-ala + Peptidoglycan polymer (n-1 subunits) ⇌ Bactoprenyl diphosphate + Peptidoglycan polymer (n subunits)  (cytosol)

12. L-Glutamate:L-cysteine gamma-ligase (ADP-forming), EC 6.3.2.2
   ATP + L-Glutamate + L-Cysteine → H+ + ADP + Phosphate + gamma-Glutamylcysteine  (cytosol)

13. D-Glucose-ABC transport, EC 7.5.2.-
   H2O [cytosol] + ATP [cytosol] + D-Glucose [extracellular space] → H+ [cytosol] + D-Glucose [cytosol] + ADP [cytosol] + Phosphate [cytosol]
   Genes: NC_011144_1_1254759_1255763 or NC_011144_1_1388270_1387332

14. ATP phosphohydrolase (polar-amino-acid-importing), EC 3.6.3.21
   H2O [cytosol] + ATP [cytosol] + L-Lysine [extracellular space] → H+ [cytosol] + ADP [cytosol] + Phosphate [cytosol] + L-Lysine [cytosol]
   Genes: NC_011144_1_1657610_1656879 or NC_011144_1_2230886_2230164

15. Lysine transporter
   L-Lysine [extracellular space] + H+ [extracellular space] ⇌ H+ [cytosol] + L-Lysine [cytosol]

16. ATP phosphohydrolase (polar-amino-acid-importing), EC 3.6.3.21
   H2O [cytosol] + ATP [cytosol] + L-Aspartate [extracellular space] → H+ [cytosol] + ADP [cytosol] + Phosphate [cytosol] + L-Aspartate [cytosol]
   Genes: NC_011144_1_1657655_1656882 or NC_011144_1_2230886_2230164

17. Aspartate-H+ symport
   L-Aspartate [extracellular space] + H+ [extracellular space] ⇌ H+ [cytosol] + L-Aspartate [cytosol]
   Genes: NC_011144_1_1165056_1166339 or NC_011144_1_355288_356505

18. sulfate-transporting ATPase, EC 3.6.3.25
   H2O [cytosol] + ATP [cytosol] + Sulfate [extracellular space] → H+ [cytosol] + ADP [cytosol] + Phosphate [cytosol] + Sulfate [cytosol]
   Genes: NC_011144_1_1252100_1253047

19. sulfate transport in via proton symport, EC 2.A.53.-.-
   Sulfate [extracellular space] + 2 H+ [extracellular space] ⇌ 2 H+ [cytosol] + Sulfate [cytosol]
   Genes: NC_011144_1_1077117_1074019 or NC_011144_1_1217017_1220148 or NC_011144_1_1361941_1365096 or NC_011144_1_405479_408511

20. sulfate transport via sodium symport
   Sulfate [extracellular space] + 2 Na+ [extracellular space] ⇌ Sulfate [cytosol] + 2 Na+ [cytosol]
   Genes: NC_011144_1_1077117_1074019 or NC_011144_1_1217017_1220148 or NC_011144_1_1361941_1365096 or NC_011144_1_405479_408511

21. ATP phosphohydrolase (polar-amino-acid-importing), EC 3.6.3.21, 7.4.2.1
   H2O [cytosol] + ATP [cytosol] + L-Glutamine [extracellular space] → H+ [cytosol] + ADP [cytosol] + Phosphate [cytosol] + L-Glutamine [cytosol]
   Genes: NC_011144_1_1657655_1656882 or NC_011144_1_2230886_2230164

22. L-glutamine reversible transport via proton symport
   L-Glutamine [extracellular space] + H+ [extracellular space] ⇌ H+ [cytosol] + L-Glutamine [cytosol]

23. ornithine transport via ABC system, EC 3.6.3.21
   H2O [cytosol] + ATP [cytosol] + Ornithine [extracellular space] → H+ [cytosol] + ADP [cytosol] + Phosphate [cytosol] + Ornithine [cytosol]
   Genes: NC_011144_1_2230886_2230164

24. L-ornithine carboxy-lyase (putrescine-forming), EC 4.1.1.17
   H+ + Ornithine → CO2 + Putrescine  (cytosol)

25. carboxyspermidine:NADP+ oxidoreductase, EC 1.5.1.-, 1.5.1.43
   H+ + NADPH + Putrescine + L-Aspartate4-semialdehyde ⇌ H2O + NADP + (2S)-2-amino-5-[(3-aminopropyl)amino]pentanoate  (cytosol)

26. carboxyspermidine carboxy-lyase (spermidine-forming), EC 4.1.1.-, 4.1.1.96
   H+ + (2S)-2-amino-5-[(3-aminopropyl)amino]pentanoate → CO2 + Spermidine  (cytosol)

27. putrescine transport in via proton antiport, irreversible
   Putrescine [cytosol] + H+ [extracellular space] → H+ [cytosol] + Putrescine [extracellular space]

28. putrescine transport via ABC system, EC 3.6.3.31
   H2O [cytosol] + ATP [cytosol] + Putrescine [extracellular space] → H+ [cytosol] + ADP [cytosol] + Phosphate [cytosol] + Putrescine [cytosol]
   Genes: NC_011144_1_1388270_1387332 or NC_011144_1_1389307_1388291

29. Arginine permease
   Ornithine [extracellular space] + H+ [extracellular space] ⇌ H+ [cytosol] + Ornithine [cytosol]

30. choline transport via ABC system
   H2O [cytosol] + ATP [cytosol] + Choline [extracellular space] → H+ [cytosol] + Choline [cytosol] + ADP [cytosol] + Phosphate [cytosol]
   Genes: NC_011144_1_1019369_1020073

31. choline transport via proton symport (periplasm)
   Choline [extracellular space] + H+ [extracellular space] ⇌ H+ [cytosol] + Choline [cytosol]
   Genes: NC_011144_1_2175606_2173633

32. transport of choline [extraorganism-cytosol](secondary symport)
   H+ [extracellular space] + Choline [periplasm] ⇌ H+ [cytosol] + Choline [cytosol]
   Genes: NC_011144_1_2175606_2173633

33. D-galactose transport via ABC system
   H2O [cytosol] + ATP [cytosol] + Galactose [extracellular space] → H+ [cytosol] + ADP [cytosol] + Phosphate [cytosol] + Galactose [cytosol]
   Genes: NC_011144_1_1388270_1387332

34. D-galactose transport in via proton symport
   Galactose [extracellular space] + H+ [extracellular space] ⇌ H+ [cytosol] + Galactose [cytosol]
   Genes: NC_011144_1_2822502_2821150

35. ATP phosphohydrolase (polar-amino-acid-importing), EC 3.6.3.21
   H2O [cytosol] + ATP [cytosol] + L-Histidine [extracellular space] → H+ [cytosol] + ADP [cytosol] + Phosphate [cytosol] + L-Histidine [cytosol]
   Genes: NC_011144_1_1657610_1656879 or NC_011144_1_2230886_2230164

36. HISt2
   L-Histidine [extracellular space] + H+ [extracellular space] ⇌ H+ [cytosol] + L-Histidine [cytosol]

37. nonpolar-amino-acid-transporting ATPase, EC 3.6.3.22
   H2O [cytosol] + ATP [cytosol] + L-Proline [extracellular space] → H+ [cytosol] + ADP [cytosol] + Phosphate [cytosol] + L-Proline [cytosol]
   Genes: NC_011144_1_1657610_1656879 or NC_011144_1_2230886_2230164

38. Na+/Proline-L symporter
   L-Proline [extracellular space] + Na+ [extracellular space] ⇌ L-Proline [cytosol] + Na+ [cytosol]
   Genes: NC_011144_1_2175606_2173633 or NC_011144_1_3026080_3024779 or NC_011144_1_3233813_3237160

39. L-proline transport in via proton symport
   L-Proline [extracellular space] + H+ [extracellular space] ⇌ H+ [cytosol] + L-Proline [cytosol]
   Genes: NC_011144_1_2175606_2173633 or NC_011144_1_3026080_3024779 or NC_011144_1_3233813_3237160

40. transport of l-proline [extraorganism-cytosol](secondary symport)
   H+ [extracellular space] + L-Proline [periplasm] ⇌ H+ [cytosol] + L-Proline [cytosol]
   Genes: NC_011144_1_2175606_2173633 or NC_011144_1_3026080_3024779 or NC_011144_1_3233813_3237160

41. D-xylose transport via ABC system
   H2O [cytosol] + ATP [cytosol] + Xylose [extracellular space] → H+ [cytosol] + ADP [cytosol] + Phosphate [cytosol] + Xylose [cytosol]
   Genes: NC_011144_1_1388270_1387332

42. D-xylose transport in via proton symport
   Xylose [extracellular space] + H+ [extracellular space] ⇌ H+ [cytosol] + Xylose [cytosol]
   Genes: NC_011144_1_2822502_2821150

43. nonpolar-amino-acid-transporting ATPase, EC 3.6.3.22
   H2O [cytosol] + ATP [cytosol] + L-Valine [extracellular space] → H+ [cytosol] + ADP [cytosol] + Phosphate [cytosol] + L-Valine [cytosol]
   Genes: NC_011144_1_1657610_1656879

44. L-valine transport in via proton symport
   L-Valine [extracellular space] + H+ [extracellular space] ⇌ H+ [cytosol] + L-Valine [cytosol]

45. ATP phosphohydrolase (polar-amino-acid-importing), EC 3.6.3.21
   H2O [cytosol] + ATP [cytosol] + L-Threonine [extracellular space] → H+ [cytosol] + ADP [cytosol] + Phosphate [cytosol] + L-Threonine [cytosol]
   Genes: NC_011144_1_1657610_1656879

46. THRt2
   L-Threonine [extracellular space] + H+ [extracellular space] ⇌ H+ [cytosol] + L-Threonine [cytosol]

47. spermidine transport via ABC system, EC 3.6.3.31
   H2O [cytosol] + ATP [cytosol] + Spermidine [extracellular space] → H+ [cytosol] + ADP [cytosol] + Phosphate [cytosol] + Spermidine [cytosol]
   Genes: NC_011144_1_1254759_1255763 or NC_011144_1_1388270_1387332

48. thiosulfate transport via ABC system, EC 3.6.3.25, 7.3.2.d
   H2O [cytosol] + ATP [cytosol] + H2S2O3 [extracellular space] → H+ [cytosol] + ADP [cytosol] + Phosphate [cytosol] + H2S2O3 [cytosol]
   Genes: NC_011144_1_1252100_1253047

49. Carnitine-ABC transport
   H2O [cytosol] + ATP [cytosol] + Carnitine [extracellular space] → H+ [cytosol] + ADP [cytosol] + Phosphate [cytosol] + Carnitine [cytosol]
   Genes: NC_011144_1_2136896_2138434

50. L-carnitine outward transport (H+ antiport)
   Carnitine [extracellular space] + H+ [extracellular space] ⇌ H+ [cytosol] + Carnitine [cytosol]
   Genes: NC_011144_1_2136896_2138434

51. transport of l-carnitine [extraorganism-cytosol](secondary symport)
   H+ [extracellular space] + Carnitine [periplasm] ⇌ H+ [cytosol] + Carnitine [cytosol]
   Genes: NC_011144_1_2136896_2138434

52. Glycine betaine transport via ABC system, EC 3.A.1.12.-
   H2O [cytosol] + ATP [cytosol] + BET [extracellular space] → H+ [cytosol] + ADP [cytosol] + Phosphate [cytosol] + BET [cytosol]
   Genes: NC_011144_1_1019369_1020073

53. Glycine betaine transport via proton symport, reversible, EC 2.A.1.6.-
   BET [extracellular space] + H+ [extracellular space] ⇌ H+ [cytosol] + BET [cytosol]
   Genes: NC_011144_1_2175606_2173633 or NC_011144_1_3026080_3024779

54. transport of betaine [extraorganism-cytosol](secondary symport)
   H+ [extracellular space] + BET [periplasm] ⇌ H+ [cytosol] + BET [cytosol]
   Genes: NC_011144_1_2175606_2173633 or NC_011144_1_3026080_3024779

55. Crotono-betaine ABC transport
   H2O [cytosol] + ATP [cytosol] + crotonobetaine [extracellular space] → H+ [cytosol] + ADP [cytosol] + Phosphate [cytosol] + crotonobetaine [cytosol]
   Genes: NC_011144_1_2136896_2138434

56. cronobetaine outward transport (H+ antiport)
   crotonobetaine [extracellular space] + H+ [extracellular space] ⇌ H+ [cytosol] + crotonobetaine [cytosol]
   Genes: NC_011144_1_2136896_2138434

57. Na+/malate symporter
   L-Malate [extracellular space] + 2 Na+ [extracellular space] ⇌ L-Malate [cytosol] + 2 Na+ [cytosol]
   Genes: NC_011144_1_1165056_1166300

58. Maltose permease MAL31, EC 2.A.56.-.-
   L-Malate [extracellular space] + 2 H+ [extracellular space] ⇌ 2 H+ [cytosol] + L-Malate [cytosol]
   Genes: NC_011144_1_1165056_1166300

59. transport of malate [extraorganism-cytosol](secondary symport) TDT family
   H+ [extracellular space] + L-Malate [periplasm] ⇌ H+ [cytosol] + L-Malate [cytosol]
   Genes: NC_011144_1_1165056_1166300

60. phosphate Na+ symporter
   Phosphate [extracellular space] + 2 Na+ [extracellular space] ⇌ Phosphate [cytosol] + 2 Na+ [cytosol]

61. Transport of citrate, extracellular, EC 2.A.1.6.-
   3 H+ [extracellular space] + Citrate [extracellular space] ⇌ 3 H+ [cytosol] + Citrate [cytosol]
   Genes: NC_011144_1_2218497_2217130 or NC_011144_1_3232042_3233664

62. transport of citrate [extraorganism-cytosol](secondary symport)
   H+ [extracellular space] + Citrate [periplasm] ⇌ H+ [cytosol] + Citrate [cytosol]
   Genes: NC_011144_1_2218497_2217130 or NC_011144_1_3232042_3233664

63. nonpolar-amino-acid-transporting ATPase, EC 3.6.3.22
   H2O [cytosol] + ATP [cytosol] + L-Methionine [extracellular space] → H+ [cytosol] + ADP [cytosol] + Phosphate [cytosol] + L-Methionine [cytosol]
   Genes: NC_011144_1_2230970_2230071

64. Inorganic phosphate transporter, EC 2.A.20.-.-
   Phosphate [extracellular space] + 2 H+ [extracellular space] ⇌ 2 H+ [cytosol] + Phosphate [cytosol]

65. Ammonia transport via diffusion
   NH3 [extracellular space] ⇌ NH3 [cytosol]
   Genes: NC_011144_1_1543318_1542125

66. pyruvate reversible transport via proton symport
   H+ [extracellular space] + Pyruvate [extracellular space] ⇌ Pyruvate [cytosol] + H+ [cytosol]
   Genes: NC_011144_1_3232042_3233664

67. glycolate transport via proton symport, reversible
   H+ [extracellular space] + Glycolate [extracellular space] ⇌ H+ [cytosol] + Glycolate [cytosol]
   Genes: NC_011144_1_3232042_3233664

68. glycolate transport via sodium symport (periplasm)
   Na+ [extracellular space] + Glycolate [extracellular space] ⇌ Glycolate [cytosol] + Na+ [cytosol]
   Genes: NC_011144_1_3232042_3233664

69. transport of glycolate [extraorganism-cytosol](secondary symport)
   H+ [extracellular space] + Glycolate [periplasm] ⇌ H+ [cytosol] + Glycolate [cytosol]
   Genes: NC_011144_1_3232042_3233664

70. acetate reversible transport via proton symport, EC 2.A.1.13.-
   H+ [extracellular space] + Acetate [extracellular space] ⇌ H+ [cytosol] + Acetate [cytosol]
   Genes: NC_011144_1_1077117_1074016 or NC_011144_1_1165056_1166339 or NC_011144_1_3232042_3233664

71. Na+/Acetate symport (periplasm)
   Na+ [extracellular space] + Acetate [extracellular space] ⇌ Acetate [cytosol] + Na+ [cytosol]
   Genes: NC_011144_1_1077117_1074016 or NC_011144_1_1165056_1166339 or NC_011144_1_3232042_3233664

72. Transport of a-ketoglutarate, extracellular, EC 2.A.1.6.-
   2 H+ [extracellular space] + 2-Oxoglutarate [extracellular space] ⇌ 2 H+ [cytosol] + 2-Oxoglutarate [cytosol]
   Genes: NC_011144_1_3407268_3408569

73. acetyl-CoA:2-oxoglutarate C-acetyltransferase (thioester-hydrolysing, carboxymethyl forming), EC 2.3.3.14, 4.1.3.21
   H+ + CoA + Homocitrate ⇌ H2O + 2-Oxoglutarate + Acetyl-CoA  (cytosol)

74. arsenite transporter via uniport
   Arsenite [cytosol] ⇌ Arsenite [extracellular space]
   Genes: NC_011144_1_1630591_1629554 or NC_011144_1_2822586_2821150

75. D-gluconate transport via proton symport, reversible
   H+ [extracellular space] + GLCN [extracellular space] ⇌ H+ [cytosol] + GLCN [cytosol]
   Genes: NC_011144_1_2822586_2821150

76. D-glucose transport in via proton symport
   D-Glucose [extracellular space] + H+ [extracellular space] → H+ [cytosol] + D-Glucose [cytosol]
   Genes: NC_011144_1_2822502_2821150

77. D-glucuronate transport via proton symport, reversible, EC 2.A.1.14.-
   H+ [extracellular space] + Glucuronate [extracellular space] ⇌ H+ [cytosol] + Glucuronate [cytosol]
   Genes: NC_011144_1_2821153_2819870

78. glycine transport in/out via proton symport, EC 2.A.3.1.-
   H+ [extracellular space] + Glycine [extracellular space] ⇌ H+ [cytosol] + Glycine [cytosol]
   Genes: NC_011144_1_2175606_2173633 or NC_011144_1_3026080_3024779

79. glycine transport in via sodium symport (periplasm)
   Na+ [extracellular space] + Glycine [extracellular space] ⇌ Glycine [cytosol] + Na+ [cytosol]
   Genes: NC_011144_1_2175606_2173633 or NC_011144_1_3026080_3024779

80. glycine oxidase, EC 1.4.3.3, 1.4.3.19
   O2 + Glycine → H+ + H2O2 + Iminoglycine  (cytosol)

81. Myo-inositol transporter 1
   H+ [extracellular space] + L-Inositol [extracellular space] ⇌ H+ [cytosol] + L-Inositol [cytosol]
   Genes: NC_011144_1_2822502_2821150

82. Na+/myo-inositol symporter (periplasm)
   Na+ [extracellular space] + L-Inositol [extracellular space] ⇌ L-Inositol [cytosol] + Na+ [cytosol]
   Genes: NC_011144_1_2822502_2821150

83. potassium irreversible transport via proton symporter, EC 2.A.37.-.-
   H+ [cytosol] + K+ [extracellular space] ⇌ H+ [extracellular space] + K+ [cytosol]
   Genes: NC_011144_1_2175606_2173633 or NC_011144_1_2413366_2416284 or NC_011144_1_2821153_2819870 or NC_011144_1_310807_312393 or NC_011144_1_3258716_3257556 or NC_011144_1_42186_40327

84. D-mannose transport in via proton symport
   H+ [extracellular space] + D-Mannose [extracellular space] ⇌ H+ [cytosol] + D-Mannose [cytosol]
   Genes: NC_011144_1_2822502_2821150

85. Na(+)-transporting ATPase, EC 3.6.3.7, 7.2.2.1, 7.2.2.3
   H2O [cytosol] + ATP [cytosol] + Na+ [cytosol] → H+ [cytosol] + ADP [cytosol] + Phosphate [cytosol] + Na+ [extracellular space]
   Genes: NC_011143_1_143959_141386 or NC_011144_1_1252100_1253047 or NC_011144_1_1450201_1451730 or NC_011144_1_1871344_1869296 or NC_011144_1_237959_239488 or NC_011144_1_240505_241917

86. diphosphate transport in via ABC system
   H2O [cytosol] + ATP [cytosol] + PPi [extracellular space] → H+ [cytosol] + ADP [cytosol] + Phosphate [cytosol] + PPi [cytosol]
   Genes: NC_011144_1_1871350_1869296

87. salicin transport via PEP:Pyr PTS
   Phosphoenolpyruvate [cytosol] + Salicin [extracellular space] → Pyruvate [cytosol] + Salicin-6P [cytosol]
   Genes: NC_011144_1_2371634_2373679

88. D-sorbitol transport in via proton symport
   H+ [extracellular space] + Sorbitol [extracellular space] ⇌ H+ [cytosol] + Sorbitol [cytosol]
   Genes: NC_011144_1_2822586_2821150

89. D-galacturonate transport via proton symport, reversible, EC 2.A.1.14.-
   H+ [extracellular space] + D-Galacturonate [extracellular space] ⇌ H+ [cytosol] + D-Galacturonate [cytosol]
   Genes: NC_011144_1_2821153_2819870 or NC_011144_1_2822502_2821150

90. L-alanine transport via ABC system (periplasm), EC 3.6.3.22
   H2O [cytosol] + ATP [cytosol] + L-Alanine [extracellular space] → H+ [cytosol] + ADP [cytosol] + Phosphate [cytosol] + L-Alanine [cytosol]
   Genes: NC_011144_1_1657610_1656879

91. L-asparagine transport via ABC system (periplasm), EC 3.6.3.21
   H2O [cytosol] + ATP [cytosol] + L-Asparagine [extracellular space] → H+ [cytosol] + ADP [cytosol] + Phosphate [cytosol] + L-Asparagine [cytosol]
   Genes: NC_011144_1_1657655_1656882 or NC_011144_1_2230886_2230164

92. L-asparagine transport in via proton symport
   H+ [extracellular space] + L-Asparagine [extracellular space] ⇌ H+ [cytosol] + L-Asparagine [cytosol]

93. Chloride/proton antiport
   H+ [cytosol] + 2 Cl- [extracellular space] ⇌ 2 Cl- [cytosol] + H+ [extracellular space]
   Genes: NC_011144_1_1077117_1074004 or NC_011144_1_1217017_1220148 or NC_011144_1_1361941_1365096 or NC_011144_1_405479_408511

94. D-lactate transport via proton symport (periplasm)
   H+ [extracellular space] + D-Lactate [extracellular space] ⇌ H+ [cytosol] + D-Lactate [cytosol]
   Genes: NC_011144_1_3232042_3233664

95. transport of d-lactate [extraorganism-cytosol](secondary symport)
   H+ [extracellular space] + D-Lactate [periplasm] ⇌ H+ [cytosol] + D-Lactate [cytosol]
   Genes: NC_011144_1_3232042_3233664

96. ferrichrome transport via ton system (extracellular)
   H+ [extracellular space] + Ferrichrome [periplasm] ⇌ H+ [cytosol] + Ferrichrome [extracellular space]
   Genes: NC_011143_1_259047_261098

97. ferrichrome transport via ABC system
   H2O [cytosol] + ATP [cytosol] + Ferrichrome [extracellular space] → H+ [cytosol] + ADP [cytosol] + Phosphate [cytosol] + Ferrichrome [cytosol]
   Genes: NC_011143_1_259047_261098

98. Mercury (Hg+2) ABC transporter (periplasm)
   H2O [cytosol] + ATP [cytosol] + Hg2+ [cytosol] → H+ [cytosol] + ADP [cytosol] + Phosphate [cytosol] + Hg2+ [extracellular space]
   Genes: NC_011143_1_287765_289579

99. K(+)-importing ATPase, EC 3.6.3.10, 3.6.3.12, 7.2.2.d
   H2O [cytosol] + ATP [cytosol] + K+ [extracellular space] → H+ [cytosol] + ADP [cytosol] + Phosphate [cytosol] + K+ [cytosol]
   Genes: NC_011143_1_143959_141386

100. maltotetraose transport via ABC system (periplasm), EC 3.6.3.18, 7.5.2.1
   H2O [cytosol] + ATP [cytosol] + Maltotetraose [extracellular space] → H+ [cytosol] + ADP [cytosol] + Phosphate [cytosol] + Maltotetraose [cytosol]
   Genes: NC_011144_1_1388270_1387332

101. Mg2+-importing ATPase, EC 3.6.3.2, 7.2.2.m
   H2O [cytosol] + ATP [cytosol] + Mg [extracellular space] → H+ [cytosol] + ADP [cytosol] + Phosphate [cytosol] + Mg [cytosol]
   Genes: NC_011143_1_143959_141386

102. trehalose transport in via proton symporter
   H+ [extracellular space] + TRHL [extracellular space] ⇌ H+ [cytosol] + TRHL [cytosol]
   Genes: NC_011144_1_2822502_2821150

103. Thiamine transporter
   H+ [extracellular space] + Thiamin [extracellular space] ⇌ H+ [cytosol] + Thiamin [cytosol]
   Genes: NC_011144_1_1077117_1074004 or NC_011144_1_1217017_1220148

104. sucrose transport in via proton symport
   H+ [extracellular space] + Sucrose [extracellular space] ⇌ H+ [cytosol] + Sucrose [cytosol]
   Genes: NC_011144_1_2822502_2821150

105. maltose transport in via proton symport
   Maltose [extracellular space] + H+ [extracellular space] ⇌ H+ [cytosol] + Maltose [cytosol]
   Genes: NC_011144_1_1388270_1387332 or NC_011144_1_2822502_2821150

106. D-fructose transport in via proton symport
   H+ [extracellular space] + D-Fructose [extracellular space] ⇌ H+ [cytosol] + D-Fructose [cytosol]
   Genes: NC_011144_1_2822502_2821150

107. Lead (Pb+2) ABC transporter
   H2O [cytosol] + ATP [cytosol] + Pb [cytosol] → H+ [cytosol] + ADP [cytosol] + Phosphate [cytosol] + Pb [extracellular space]
   Genes: NC_011143_1_252231_249802 or NC_011143_1_287765_289579 or NC_011144_1_1671733_1669280

108. H+/K+ gastric/non-gastric P-ATPase and ABC ATPase
   H2O [cytosol] + ATP [cytosol] + K+ [extracellular space] → ADP [cytosol] + Phosphate [cytosol] + H+ [extracellular space] + K+ [cytosol]
   Genes: NC_011143_1_143959_141386

109. Na+/K+-exchanging ATPase
   H2O [cytosol] + ATP [cytosol] + Na+ [cytosol] + K+ [extracellular space] → H+ [cytosol] + ADP [cytosol] + Phosphate [cytosol] + Na+ [extracellular space] + K+ [cytosol]
   Genes: NC_011143_1_143959_141386

110. potassium sodium antiporter
   Na+ [extracellular space] + K+ [cytosol] ⇌ Na+ [cytosol] + K+ [extracellular space]
   Genes: NC_011144_1_2175606_2173633 or NC_011144_1_2413366_2416284 or NC_011144_1_2821153_2819870 or NC_011144_1_310807_312393 or NC_011144_1_3258716_3257556 or NC_011144_1_42186_40327

111. L-arabinose transport via ABC system
   H2O [cytosol] + ATP [cytosol] + D-Arabinose [extracellular space] → H+ [cytosol] + ADP [cytosol] + Phosphate [cytosol] + D-Arabinose [cytosol]
   Genes: NC_011144_1_1388270_1387332

112. D-Arabinose transport via proton symport
   H+ [extracellular space] + D-Arabinose [extracellular space] ⇌ H+ [cytosol] + D-Arabinose [cytosol]
   Genes: NC_011144_1_2822502_2821150 or NC_011144_1_3407268_3408569

113. CoA transporter
   CoA [extracellular space] ⇌ CoA [cytosol]
   Genes: NC_011144_1_636337_638049

114. ATP phosphohydrolase (polar-amino-acid-importing), EC 3.6.3.21
   H2O [cytosol] + ATP [cytosol] + Glycine [extracellular space] → H+ [cytosol] + ADP [cytosol] + Phosphate [cytosol] + Glycine [cytosol]
   Genes: NC_011144_1_1019369_1020073

115. ATP phosphohydrolase (polar-amino-acid-importing), EC 3.6.3.21
   H2O [cytosol] + ATP [cytosol] + L-Serine [extracellular space] → H+ [cytosol] + ADP [cytosol] + Phosphate [cytosol] + L-Serine [cytosol]
   Genes: NC_011144_1_1657610_1656879

116. Phosphatidylserine syntase (n-C18:0), EC 2.7.8.8
   L-Serine + CDP-1,2-dioctadecanoylglycerol → 2 H+ + CMP + phosphatidylserine dioctadecanoyl  (cytosol)

117. Phosphatidylserine decarboxylase (n-C18:0), EC 4.1.1.65
   2 H+ + phosphatidylserine dioctadecanoyl → CO2 + phosphatidylethanolamine dioctadecanoyl  (cytosol)

118. isoheptadecanoyl-CDPdiacylglycerol-serine O-phosphatidyltransferase, EC 2.7.8.8
   L-Serine + CDP-1,2-diisoheptadecanoylglycerol → 2 H+ + CMP + Diisoheptadecanoylphosphatidylserine  (cytosol)

119. isoheptadecanoyl-phosphatidylserine decarboxylase, EC 4.1.1.65
   2 H+ + Diisoheptadecanoylphosphatidylserine ⇌ CO2 + Diisoheptadecanoylphosphatidylethanolamine  (cytosol)

120. anteisoheptadecanoyl-CDPdiacylglycerol-serine O-phosphatidyltransferase, EC 2.7.8.8
   L-Serine + CDP-1,2-dianteisoheptadecanoylglycerol → 2 H+ + CMP + Dianteisoheptadecanoylphosphatidylserine  (cytosol)

121. anteisoheptadecanoyl-phosphatidylserine decarboxylase, EC 4.1.1.65
   2 H+ + Dianteisoheptadecanoylphosphatidylserine ⇌ CO2 + Dianteisoheptadecanoylphosphatidylethanolamine  (cytosol)

122. ammonia transporter
   H+ [extracellular space] + NH3 [extracellular space] → H+ [cytosol] + NH3 [cytosol]
   Genes: NC_011144_1_1543318_1542125

123. phosphate ABC transporter permease protein
   3 H+ [cytosol] + PPi [cytosol] → 3 H+ [extracellular space] + PPi [extracellular space]
   Genes: NC_011144_1_1871350_1869296

124. rxn11334
   H+ [extracellular space] + Nicotinamide [extracellular space] ⇌ H+ [cytosol] + Nicotinamide [cytosol]
   Genes: NC_011144_1_3527841_3526429

125. transport of lactate [extraorganism-cytosol](secondary symport)
   H+ [extracellular space] + L-Lactate [periplasm] ⇌ H+ [cytosol] + L-Lactate [cytosol]
   Genes: NC_011144_1_3232042_3233664

126. L-lactate reversible transport via proton symport
   H+ [extracellular space] + L-Lactate [extracellular space] ⇌ H+ [cytosol] + L-Lactate [cytosol]
   Genes: NC_011144_1_3232042_3233664

127. L-lactate transport out via proton antiport
   L-Lactate [cytosol] + H+ [extracellular space] → H+ [cytosol] + L-Lactate [extracellular space]
   Genes: NC_011144_1_3232042_3233664

128. transport of fumarate [extraorganism-cytosol](secondary symport)
   H+ [extracellular space] + Fumarate [periplasm] ⇌ H+ [cytosol] + Fumarate [cytosol]
   Genes: NC_011144_1_1165056_1166300

129. Transport of dicarboxylates, extracellular, EC 2.A.56.-.-
   2 H+ [extracellular space] + Fumarate [extracellular space] ⇌ 2 H+ [cytosol] + Fumarate [cytosol]
   Genes: NC_011144_1_1165056_1166300

130. FUMt3
   Fumarate [cytosol] + H+ [extracellular space] → H+ [cytosol] + Fumarate [extracellular space]
   Genes: NC_011144_1_1165056_1166300

131. transport of no3- [extraorganism-cytosol](secondary symport)
   H+ [extracellular space] + Nitrate [periplasm] ⇌ H+ [cytosol] + Nitrate [cytosol]
   Genes: NC_011144_1_742230_744911

132. nitrate transport in via proton symport
   Nitrate [extracellular space] + H+ [extracellular space] ⇌ H+ [cytosol] + Nitrate [cytosol]
   Genes: NC_011144_1_742230_744911

133. NO3t3
   Nitrate [cytosol] + H+ [extracellular space] → H+ [cytosol] + Nitrate [extracellular space]
   Genes: NC_011144_1_742230_744911

134. nitrate-transporting ATPase, EC 3.6.3.26, 7.3.2.e
   H2O [cytosol] + ATP [cytosol] + Nitrate [extracellular space] → H+ [cytosol] + ADP [cytosol] + Phosphate [cytosol] + Nitrate [cytosol]
   Genes: NC_011144_1_1069117_1071741

135. transport of benzoate [periplasm-cytosol](secondary symport) irreversible
   H+ [extracellular space] + Benzoate [extracellular space] ⇌ H+ [cytosol] + Benzoate [cytosol]
   Genes: NC_011144_1_1165056_1166339